Reactions with no subsystem in Roseburia intestinalis M50/1 (part 6 of 13)
Subsystem of communityA_657315_3_modelXA_742726_3_model (LuisSoares/MMinte), a genome-scale metabolic model of Roseburia intestinalis M50/1. It holds 2166 reactions and 1549 genes.

- H + meso 2 6 Diaminopimelate → CO2 + L Lysine in the cytosol_0. meso 2 6 diaminoheptanedioate carboxy lyase L lysine forming, encoded by (fig|657315.3.peg.1737) or RefSeq.657315.3.FP929049.CDS.57305.58588.fwd.
- H2O + D Glucosamine phosphate → NH3 + D fructose 6 phosphate in the cytosol_0. D glucosamine 6 phosphate aminohydrolase ketol isomerizing, encoded by fig|657315.3.peg.1782.
- D Glucosamine1 phosphate ⇌ D Glucosamine phosphate in the cytosol_0. D Glucosamine 1 phosphate 1 6 phosphomutase, encoded by (fig|657315.3.peg.2659) or RefSeq.657315.3.FP929049.CDS.426047.427396.fwd or (fig|657315.3.peg.1480) or (fig|657315.3.peg.850).
- H2O + TRHL ⇌ 2 D Glucose in the cytosol_0. alpha alpha trehalose glucohydrolase, encoded by fig|657315.3.peg.2094.
- H2O + beta Methylglucoside ⇌ D Glucose + Methanol in the cytosol_0. beta glucosidase, encoded by (fig|657315.3.peg.3845) or (fig|657315.3.peg.1709) or (fig|657315.3.peg.1012) or (fig|657315.3.peg.413) or (fig|657315.3.peg.1682) or (fig|657315.3.peg.1714) or (fig|657315.3.peg.2791) or (fig|657315.3.peg.2790) or (fig|657315.3.peg.1713).
- D Glucose ⇌ beta D Glucose in the cytosol_0. D glucose 1 epimerase, encoded by RefSeq.657315.3.FP929049.CDS.3918740.3919783.fwd or RefSeq.657315.3.FP929049.CDS.3404737.3405774.rev or (fig|657315.3.peg.583) or (fig|657315.3.peg.1137).
- H2O + 3 Ketolactose ⇌ beta D Glucose + 3 Keto beta D galactose in the cytosol_0. 3 Ketolactose galactohydrolase, encoded by (fig|657315.3.peg.3821) or (fig|657315.3.peg.1011) or RefSeq.657315.3.FP929049.CDS.999093.1000838.fwd or (fig|657315.3.peg.3822) or RefSeq.657315.3.FP929049.CDS.2494232.2496262.rev or RefSeq.657315.3.FP929049.CDS.3779718.3781784.rev or (fig|657315.3.peg.2077) or (fig|657315.3.peg.1333) or (fig|657315.3.peg.3166) or (fig|657315.3.peg.2086) or (fig|657315.3.peg.3602) or (fig|657315.3.peg.3165) or (fig|657315.3.peg.1031).
- H2O + Cyanoglycoside ⇌ D Glucose + Cyanohydrin in the cytosol_0. Cyanoglycoside glucohydrolase, encoded by fig|657315.3.peg.2612.
- Maltose + Maltohexaose ⇌ D Glucose + Maltoheptaose in the cytosol_0. Amylomaltase maltohexaose, encoded by (fig|657315.3.peg.3797) or (fig|657315.3.peg.1391).
- H2O + Pheophorbide a ⇌ CO2 + Methanol + Pyropheophorbide a in the cytosol_0. pheophorbide a hydrolase decarboxylating, encoded by (fig|657315.3.peg.3521) or (fig|657315.3.peg.2461).
- ATP + Galactose ⇌ ADP + H + D Galactose 1 phosphate in the cytosol_0. ATP D galactose 1 phosphotransferase, encoded by (fig|657315.3.peg.1034) or RefSeq.657315.3.FP929049.CDS.3812162.3813331.fwd.
- UTP + D Galactose 1 phosphate ⇌ PPi + UDP galactose in the cytosol_0. UTP alpha D galactose 1 phosphate uridylyltransferase, encoded by fig|657315.3.peg.1035.
- UDP glucose ⇌ UDP galactose in the cytosol_0. UDP glucose 4 epimerase, encoded by (fig|657315.3.peg.1543) or (fig|657315.3.peg.1499) or (fig|657315.3.peg.3719) or (fig|657315.3.peg.3291).
- UDP galactose ⇌ UDP D galacto 1 4 furanose in the cytosol_0. UDP D galactopyranose furanomutase, encoded by (fig|657315.3.peg.1548) or (fig|657315.3.peg.1960) or RefSeq.657315.3.FP929049.CDS.870756.871919.fwd.
- H2O + GM1 ⇌ Galactose + GM2 in the cytosol_0. D Galactosyl N acetyl D galactosaminyl N acetylneuraminyl D galactosyl D glucosylceramide galactohydrolase, encoded by (fig|657315.3.peg.3821) or (fig|657315.3.peg.1011) or RefSeq.657315.3.FP929049.CDS.999093.1000838.fwd or (fig|657315.3.peg.3822) or RefSeq.657315.3.FP929049.CDS.2494232.2496262.rev or RefSeq.657315.3.FP929049.CDS.3779718.3781784.rev or (fig|657315.3.peg.2077) or (fig|657315.3.peg.1333) or (fig|657315.3.peg.3166) or (fig|657315.3.peg.2086) or (fig|657315.3.peg.3602) or (fig|657315.3.peg.3165) or (fig|657315.3.peg.1031).
- CMP N acetylneuraminate + GM2 ⇌ CMP + H + GD2 in the cytosol_0. R04632, encoded by fig|657315.3.peg.3638.
- CMP N acetylneuraminate + GM1 ⇌ CMP + H + GD1b in the cytosol_0. R04649, encoded by fig|657315.3.peg.3638.
- CMP N acetylneuraminate + alpha N Acetylneuraminyl 2 3 beta D galactosyl R ⇌ CMP + H + alpha N Acetylneuraminyl 2 8 alpha N acetylneuraminyl 2 3 beta D galactosyl R in the cytosol_0. CMP N acetylneuraminate alpha N acetylneuraminyl 2 3 beta D galactoside alpha 2 8 N acetylneuraminyltransferase, encoded by fig|657315.3.peg.3638.
- N Acetyl D glucosamine 6 phosphate ⇌ N Acetylmannosamine 6 phosphate in the cytosol_0. N Acetyl D glucosamine 6 phosphate 2 epimerase, encoded by fig|657315.3.peg.3695.
- ITP + Cytidine ⇌ CMP + H + IDP in the cytosol_0. ITP cytidine 5 phosphotransferase, encoded by (fig|657315.3.peg.2593) or RefSeq.657315.3.FP929049.CDS.2209936.2210601.fwd or (fig|657315.3.peg.3106) or RefSeq.657315.3.FP929049.CDS.152933.153520.fwd or RefSeq.657315.3.FP929049.CDS.1503745.1504317.fwd or (fig|657315.3.peg.1884) or (fig|657315.3.peg.2618) or (fig|657315.3.peg.3439) or (fig|657315.3.peg.3324) or RefSeq.657315.3.FP929049.CDS.791482.792105.fwd or (fig|657315.3.peg.1311) or RefSeq.657315.3.FP929049.CDS.1535540.1536142.fwd.
- H2O + alpha Ribazole 5 phosphate → Phosphate + alpha Ribazole in the cytosol_0. R04594, encoded by fig|657315.3.peg.607.
- ATP + H + Cobinamide → Triphosphate + Adenosyl cobinamide in the cytosol_0. ATP cobinamide Cobeta adenosyltransferase, encoded by unknown gene.
- AMP + Triphosphate ⇌ ADP + PPi in the cytosol_0. adenylate kinase Inorganic triphosphate, encoded by (fig|657315.3.peg.2499) or RefSeq.657315.3.FP929049.CDS.1416810.1417454.fwd.
- H2O + IMP → Phosphate + Inosine in the cytosol_0. Inosine 5 monophosphate phosphohydrolase, encoded by fig|657315.3.peg.632.
- ATP + N Acetyl L glutamate ⇌ ADP + n acetylglutamyl phosphate in the cytosol_0. ATP N acetyl L glutamate 5 phosphotransferase, encoded by ((fig|657315.3.peg.2893) or RefSeq.657315.3.FP929049.CDS.1796494.1797393.fwd) or ((fig|657315.3.peg.2893) or RefSeq.657315.3.FP929049.CDS.1796494.1797393.fwd).
- NADPH + H + n acetylglutamyl phosphate → NADP + Phosphate + 2 Acetamido 5 oxopentanoate in the cytosol_0. N acetyl L glutamate 5 semialdehyde NADP 5 oxidoreductase phosphrylating, encoded by (fig|657315.3.peg.2888) or (fig|657315.3.peg.2889).
- H2O + Maltose → 2 D Glucose in the cytosol_0. maltose glucohydrolase, encoded by ((fig|657315.3.peg.925) or (fig|657315.3.peg.570)) or (fig|657315.3.peg.2624) or (fig|657315.3.peg.924) or (RefSeq.657315.3.FP929049.CDS.2041041.2044127.fwd or (fig|657315.3.peg.3164) or (fig|657315.3.peg.2962)).
- H2O + beta D Mannoside ⇌ D Mannose + ROH in the cytosol_0. beta D mannoside mannohydrolase, encoded by fig|657315.3.peg.2612.
- H2O + LacCer ⇌ beta D Galactose + Glucocerebroside in the cytosol_0. R06099, encoded by (fig|657315.3.peg.3821) or (fig|657315.3.peg.1011) or RefSeq.657315.3.FP929049.CDS.999093.1000838.fwd or (fig|657315.3.peg.3822) or RefSeq.657315.3.FP929049.CDS.2494232.2496262.rev or RefSeq.657315.3.FP929049.CDS.3779718.3781784.rev or (fig|657315.3.peg.2077) or (fig|657315.3.peg.1333) or (fig|657315.3.peg.3166) or (fig|657315.3.peg.2086) or (fig|657315.3.peg.3602) or (fig|657315.3.peg.3165) or (fig|657315.3.peg.1031).
- ATP + CMP + H ⇌ ADP + CDP in the cytosol_0. ATP CMP phosphotransferase, encoded by (fig|657315.3.peg.2593) or RefSeq.657315.3.FP929049.CDS.2209936.2210601.fwd or (fig|657315.3.peg.3106) or RefSeq.657315.3.FP929049.CDS.152933.153520.fwd or RefSeq.657315.3.FP929049.CDS.1503745.1504317.fwd or (fig|657315.3.peg.1884) or (fig|657315.3.peg.2618) or (fig|657315.3.peg.3439) or (fig|657315.3.peg.3324) or RefSeq.657315.3.FP929049.CDS.791482.792105.fwd or (fig|657315.3.peg.1311) or RefSeq.657315.3.FP929049.CDS.1535540.1536142.fwd.
- GDP mannose → H2O + GDP 4 dehydro D rhamnose in the cytosol_0. GDP mannose 4 6 hydro lyase GDP 4 dehydro 6 deoxy D mannose forming, encoded by (fig|657315.3.peg.1922) or RefSeq.657315.3.FP929049.CDS.828039.829073.fwd.
- UDP apiose + Cosmetin ⇌ UDP + Apiin in the cytosol_0. UDP apiose apigenin 7 O beta D glucoside 2 O beta D apiofuranosyltransferase, encoded by RefSeq.657315.3.FP929049.CDS.1293764.1294918.fwd or (fig|657315.3.peg.2385).
- H2O + NAD + trans 2 Methyl 5 isopropylhexa 2 5 dienal ⇌ NADH + 2 H + trans 2 Methyl 5 isopropylhexa 2 5 dienoic acid in the cytosol_0. trans 2 Methyl 5 isopropylhexa 2 5 dienal dehydrogenase, encoded by fig|657315.3.peg.3585.
- → DNA replication in the cytosol_0. DNA replication, encoded by ((fig|657315.3.peg.420) or RefSeq.657315.3.FP929049.CDS.3233908.3236532.rev or (fig|657315.3.peg.2224)) and ((fig|657315.3.peg.2222) or RefSeq.657315.3.FP929049.CDS.3236622.3238559.rev or (fig|657315.3.peg.2223) or (fig|657315.3.peg.421)) and ((fig|657315.3.peg.3941) or (fig|657315.3.peg.2038) or (fig|657315.3.peg.1208) or RefSeq.657315.3.FP929049.CDS.2832173.2834005.rev) and unknown gene and ((fig|657315.3.peg.2528) or (fig|657315.3.peg.1050) or (fig|657315.3.peg.2060)) and (fig|657315.3.peg.2901) and ((fig|657315.3.peg.927) or (fig|657315.3.peg.3276) or (fig|657315.3.peg.3275)) and ((fig|657315.3.peg.3899) or (fig|657315.3.peg.2144)) and ((fig|657315.3.peg.2419) or RefSeq.657315.3.FP929049.CDS.1336527.1337162.fwd or (fig|657315.3.peg.562)) and ((fig|657315.3.peg.3314) or (fig|657315.3.peg.3313)) and unknown gene and (fig|657315.3.peg.526) and (fig|657315.3.peg.3312) and unknown gene and (RefSeq.657315.3.FP929049.CDS.2102016.2104103.fwd or (fig|657315.3.peg.3216)) and ((fig|657315.3.peg.425) or RefSeq.657315.3.FP929049.CDS.3241396.3242754.rev) and ((fig|657315.3.peg.1315) or (fig|657315.3.peg.1314)) and (fig|657315.3.peg.1042) and (fig|657315.3.peg.424) and (fig|657315.3.peg.3928) and (fig|657315.3.peg.2661) and unknown genes.
- ATP + Guanidinoethyl methyl phosphate ⇌ ADP + H + N Phosphoguanidinoethyl methyl phosphate in the cytosol_0. ATP guanidinoethyyl methyl phosphate phosphotransferase, encoded by RefSeq.657315.3.FP929049.CDS.4031097.4033166.fwd or (fig|657315.3.peg.3281) or RefSeq.657315.3.FP929049.CDS.2165039.2167189.fwd or (fig|657315.3.peg.1248).
- H2O + ATP + GTP + Sulfate ⇌ Phosphate + PPi + GDP + H + APS in the cytosol_0. Sulfate adenyltransferase, encoded by ((fig|657315.3.peg.2678) or RefSeq.657315.3.FP929049.CDS.1600815.1601714.fwd) and (RefSeq.657315.3.FP929049.CDS.1601715.1603406.fwd or (fig|657315.3.peg.2679)).
- APS + FADH2 → FAD + AMP + 2 H + Sulfite in the cytosol_0. AMP sulfite acceptor oxidoreductase adenosine 5 phosphosulfate forming, encoded by (fig|657315.3.peg.2677) and (fig|657315.3.peg.2676).
- ATP + Sulfate ⇌ PPi + APS in the cytosol_0. ATP sulfate adenylyltransferase, encoded by ((fig|657315.3.peg.2678) or RefSeq.657315.3.FP929049.CDS.1600815.1601714.fwd) or (RefSeq.657315.3.FP929049.CDS.1601715.1603406.fwd or (fig|657315.3.peg.2679)).
- R 3 Hydroxybutanoyl CoA ⇌ H2O + Crotonyl CoA in the cytosol_0. 3R 3 Hydroxybutanoyl CoA hydro lyase, encoded by fig|657315.3.peg.1957.
- H2O + dCMP → Phosphate + Deoxycytidine in the cytosol_0. 2 Deoxycytidine 5 monophosphate phosphohydrolase, encoded by fig|657315.3.peg.632.
- H2O + H + Deoxycytidine → NH3 + Deoxyuridine in the cytosol_0. Deoxycytidine aminohydrolase, encoded by ((fig|657315.3.peg.3347) or RefSeq.657315.3.FP929049.CDS.2232063.2232482.fwd) or ((fig|657315.3.peg.864) or RefSeq.657315.3.FP929049.CDS.3655080.3655943.rev).
- H2O + Deoxylimonate ⇌ H + Deoxylimononic acid D ring lactone in the cytosol_0. Deoxylimonate A ring lactonohydrolase, encoded by RefSeq.657315.3.FP929049.CDS.3624286.3625047.fwd or RefSeq.657315.3.FP929049.CDS.4028074.4029075.fwd or (fig|657315.3.peg.839) or (fig|657315.3.peg.838).
- H2O + H + Creatinine ⇌ NH3 + N Methylhydantoin in the cytosol_0. Creatinine iminohydrolase, encoded by fig|657315.3.peg.316.
- ATP + Nucleoside phosphate ⇌ ADP + NDP in the cytosol_0. ATP nucleoside phosphate phosphotransferase, encoded by (fig|657315.3.peg.524) or RefSeq.657315.3.FP929049.CDS.3342340.3342927.fwd or (fig|657315.3.peg.3490).
- H2O + PPi → 2 Phosphate + H in the cytosol_0. diphosphate phosphohydrolase, encoded by fig|657315.3.peg.3035.
- NAD + 3 Hydroxy OPC8 CoA ⇌ NADH + H + 3 Oxo OPC8 CoA in the cytosol_0. R07890, encoded by RefSeq_._657315_._3_._FP929049_._CDS_._3079800_._3080672_._fwd.
- ATP + Shikimate ⇌ ADP + H + 3 phosphoshikimate in the cytosol_0. ATP shikimate 3 phosphotransferase, encoded by ((fig|657315.3.peg.2808) or (fig|657315.3.peg.2641)) or (RefSeq.657315.3.FP929049.CDS.1714433.1715233.fwd or RefSeq.657315.3.FP929049.CDS.1562854.1563366.fwd).
- GTP + D Mannose1 phosphate ⇌ PPi + GDP mannose in the cytosol_0. GTP alpha D mannose 1 phosphate guanylyltransferase, encoded by RefSeq_._657315_._3_._FP929049_._CDS_._830593_._831930_._fwd or RefSeq_._657315_._3_._FP929049_._CDS_._830593_._831930_._fwd.
- H2O + Guanosine 3 5 bisdiphosphate → PPi + GDP in the cytosol_0. guanosine 3 5 bisdiphosphate 3 diphosphohydrolase, encoded by fig|657315.3.peg.2006.
- methylthioribose 1 phosphate ⇌ methylthioribulose 1 phosphate in the cytosol_0. 5 Methylthio 5 deoxy D ribose 1 phosphate ketol isomerase, encoded by (fig|657315.3.peg.2815) or RefSeq.657315.3.FP929049.CDS.1719208.1720308.fwd.
- D Mucic acid → H2O + 5 Dehydro 4 deoxy D glucarate in the cytosol_0. galactarate hydro lyase 5 dehydro 4 deoxy D glucarate forming, encoded by (fig|657315.3.peg.1520) or (fig|657315.3.peg.1484) or RefSeq.657315.3.FP929049.CDS.430286.431368.fwd.
- NAD + 2 Deoxy D gluconate ⇌ NADH + H + 3 Dehydro 2 deoxy D gluconate in the cytosol_0. R04049, encoded by fig|657315.3.peg.3527.
- H2O + Inositol 1 phosphate → Phosphate + L Inositol in the cytosol_0. 1D myo Inositol 1 phosphate phosphohydrolase, encoded by fig|657315.3.peg.1002.
- NAD + R Mandelate ⇌ NADH + H + Benzoylformate in the cytosol_0. R03790, encoded by fig|657315.3.peg.3585.
- ATP + AMP + H ⇌ 2 ADP in the cytosol_0. ATP AMP phosphotransferase, encoded by ((fig|657315.3.peg.2499) or RefSeq.657315.3.FP929049.CDS.1416810.1417454.fwd) or RefSeq.657315.3.FP929049.CDS.2720228.2721028.rev.
- H2O + H + dCMP → NH3 + dUMP in the cytosol_0. dCMP aminohydrolase, encoded by fig|657315.3.peg.587.
- 4 Coumaroyl CoA + Pelargonin ⇌ CoA + Pelargonidin 3 O beta D glucoside 5 O 6 coumaroyl beta D glucoside in the cytosol_0. hydroxycinnamoyl CoA anthocyanidin 3 5 diglucoside 5 O glucoside 6 O hydroxycinnamoyltransferase, encoded by (fig|657315.3.peg.3582) or (fig|657315.3.peg.2637).
- H2O + L histidinol phosphate → Phosphate + L Histidinol in the cytosol_0. L Histidinol phosphate phosphohydrolase, encoded by fig|657315.3.peg.1119.
- NAD + L Histidinol ⇌ NADH + H + L Histidinal in the cytosol_0. L Histidinol NAD oxidoreductase, encoded by ((fig|657315.3.peg.3470) or RefSeq.657315.3.FP929049.CDS.2353776.2355068.rev) or ((fig|657315.3.peg.3470) or RefSeq.657315.3.FP929049.CDS.2353776.2355068.rev).
- H2O + NAD + L Histidinal → NADH + 2 H + L Histidine in the cytosol_0. L histidinal NAD oxidoreductase, encoded by ((fig|657315.3.peg.3470) or RefSeq.657315.3.FP929049.CDS.2353776.2355068.rev) or ((fig|657315.3.peg.3470) or RefSeq.657315.3.FP929049.CDS.2353776.2355068.rev).
- ATP + Volemulose ⇌ ADP + Sedoheptulose 1 phosphate in the cytosol_0. ATP sedoheptulose 1 phosphotransferase, encoded by RefSeq_._657315_._3_._FP929049_._CDS_._548993_._549784_._fwd.
- H2O + H + Cyromazine ⇌ NH3 + N Cyclopropylammeline in the cytosol_0. R06970, encoded by fig|657315.3.peg.587.
- H2O + H + N Cyclopropylammeline ⇌ NH3 + N Cyclopropylammelide in the cytosol_0. R06971, encoded by fig|657315.3.peg.587.
- H2O + H + N Cyclopropylammelide ⇌ Cyanuric acid + Cyclopropylamine in the cytosol_0. R06972, encoded by fig|657315.3.peg.587.
- H2O + NAD + Geranial ⇌ NADH + 2 H + Geranic acid in the cytosol_0. R08086, encoded by fig|657315.3.peg.3585.
- UDP N acetyl D mannosamine + Undecaprenyl diphospho N acetyl glucosamine ⇌ UDP + N Acetyl beta D mannosaminyl 1 4 N acetyl D glucosaminyldiphosphoundecaprenol in the cytosol_0. UDP N acetyl D mannosamine N acetyl beta D glucosaminyldiphosphoundecaprenol beta 1 4 N acetylmannosaminyltransferase, encoded by (fig|657315.3.peg.1917) or (fig|657315.3.peg.188).
- 45 CDPglycerol + N Acetyl beta D mannosaminyl 1 4 N acetyl D glucosaminyldiphosphoundecaprenol ⇌ 45 CMP + 45 H + Prenol 45n teichoic acid in the cytosol_0. CDP glycerol polyglycerophosphate glycerophosphotransferase, encoded by unknown gene and (fig|657315.3.peg.1516).
- H2O + gly pro L → Glycine + L Proline in the cytosol_0. methionyl aminopeptidase, encoded by (fig|657315.3.peg.2500) or (fig|657315.3.peg.2754).
- H2O + NADP + gamma glutamyl gamma butyraldehyde → NADPH + 2 H + gamma Glutamyl GABA in the cytosol_0. R07418, encoded by fig|657315.3.peg.3585.
- H2O + dGMP → Phosphate + Deoxyguanosine in the cytosol_0. 2 Deoxyguanosine 5 monophosphate phosphohydrolase, encoded by fig|657315.3.peg.632.
- 3 H2O + GTP → PPi + Formate + 3 H + 2 5 Diamino 6 5 phosphoribosylamino 4 pyrimidineone in the cytosol_0. GTP 7 8 8 9 dihydrolase diphosphate forming, encoded by fig|657315.3.peg.316.
- H2O + H + 2 5 Diamino 6 5 phosphoribosylamino 4 pyrimidineone → NH3 + 5 Amino 6 5 phosphoribosylaminouracil in the cytosol_0. 2 5 Diamino 6 hydroxy 4 5 phosphoribosylamino pyrimidine 2 aminohydrolase, encoded by ((fig|657315.3.peg.314) and (fig|657315.3.peg.314)) or (fig|657315.3.peg.768).
- NADP + 5 Amino 6 5 phosphoribitylaminouracil ⇌ NADPH + H + 5 Amino 6 5 phosphoribosylaminouracil in the cytosol_0. 5 amino 6 5 phosphoribitylaminouracil NADP 1 oxidoreductase, encoded by (fig|657315.3.peg.314) or (fig|657315.3.peg.314).
- L Lactate + Ubiquinone 8 → Pyruvate + Ubiquinol 8 in the cytosol_0. lactate oxidation, encoded by (fig|657315.3.peg.3651) or RefSeq.657315.3.FP929049.CDS.172135.173088.fwd or (fig|657315.3.peg.8) or RefSeq.657315.3.FP929049.CDS.2542360.2543325.rev.
- H2O + Sphingomyelin ⇌ H + Ceramide + Phosphocholine in the cytosol_0. Sphingomyelin cholinephosphohydrolase, encoded by fig|657315.3.peg.627.
- H2O + Glycerophosphocholine → H + Glycerol 3 phosphate + Choline in the cytosol_0. sn Glycero 3 phosphocholine glycerophosphohydrolase, encoded by (fig|657315.3.peg.1244) or RefSeq.657315.3.FP929049.CDS.620022.620852.fwd or (fig|657315.3.peg.1662) or RefSeq.657315.3.FP929049.CDS.4027250.4028077.fwd or RefSeq.657315.3.FP929049.CDS.622422.623171.fwd or (fig|657315.3.peg.1665).
- NADP + Choline ⇌ NADPH + H + Betaine aldehyde in the cytosol_0. R08558, encoded by fig|657315.3.peg.1057.
- NAD + Choline ⇌ NADH + H + Betaine aldehyde in the cytosol_0. R08557, encoded by fig|657315.3.peg.1057.
- H2O + alpha Linolenoyl CoA ⇌ CoA + 2 H + Linolenate in the cytosol_0. R08178, encoded by fig|657315.3.peg.2124.
- H2O + H + Biuret ⇌ CO2 + NH3 + Urea in the cytosol_0. Biuret amidohydrolase, encoded by (fig|657315.3.peg.1657) or (fig|657315.3.peg.3926) or RefSeq.657315.3.FP929049.CDS.2819210.2819686.rev.
- H2O + 2 H + Urea → CO2 + 2 NH3 in the cytosol_0. Urea amidohydrolase, encoded by (fig|657315.3.peg.2429) or RefSeq.657315.3.FP929049.CDS.1349113.1350003.fwd.
- ATP + Urea + H2CO3 → ADP + Phosphate + H + Allophanate in the cytosol_0. Urea carbon dioxide ligase ADP forming, encoded by RefSeq.657315.3.FP929049.CDS.3358702.3362283.fwd or (fig|657315.3.peg.545).
- H2O + Biuret ⇌ NH3 + Allophanate in the cytosol_0. biuret amidohydrolase, encoded by (fig|657315.3.peg.1657) or (fig|657315.3.peg.3926) or RefSeq.657315.3.FP929049.CDS.2819210.2819686.rev.
- H2O + 3 H + Allophanate → 2 CO2 + 2 NH3 in the cytosol_0. urea 1 carboxylate amidohydrolase, encoded by (fig|657315.3.peg.546) or RefSeq.657315.3.FP929049.CDS.3362300.3364006.fwd.
- D Ribose ⇌ D Ribulose in the cytosol_0. D ribose aldose ketose isomerase, encoded by fig|657315.3.peg.3811.
- Caffeoyl CoA + Cyanin ⇌ CoA + Cyanidin 3 glucoside 5 caffeoylglucoside in the cytosol_0. hydroxycinnamoyl CoA anthocyanidin 3 5 diglucoside 5 O glucoside 6 O hydroxycinnamoyltransferase, encoded by (fig|657315.3.peg.3582) or (fig|657315.3.peg.2637).
- H2O + 5Z 8Z 11Z 14Z 17Z Icosapentaenoyl CoA ⇌ CoA + 2 H + Eicosapentaenoic acid in the cytosol_0. R08179, encoded by fig|657315.3.peg.2124.
- ATP + NH3 + Undecaprenyl diphospho N acetylmuramoyl N acetylglucosamine L alanyl D glutamyl L lysyl D alanyl D alanine → ADP + Phosphate + H + Undecaprenyl diphospho N acetylmuramoyl N acetylglucosamine L alanyl D glutaminyl L lysyl D alanyl D alanine in the cytosol_0. Undecaprenyl diphospho N acetylmuramoyl N acetylglucosamine, encoded by fig|657315.3.peg.2379.
- Caffeoyl CoA + Delphin ⇌ CoA + Delphinidin 3 glucoside 5 caffoyl glucoside in the cytosol_0. hydroxycinnamoyl CoA anthocyanidin 3 5 diglucoside 5 O glucoside 6 O hydroxycinnamoyltransferase, encoded by (fig|657315.3.peg.3582) or (fig|657315.3.peg.2637).
- Tartrate → H2O + Oxaloacetate in the cytosol_0. R tartrate hydro lyase oxaloacetate forming, encoded by ((fig|657315.3.peg.509) or (fig|657315.3.peg.404)) or ((fig|657315.3.peg.508) or (fig|657315.3.peg.406)).
- H2O + CELB → 2 beta D Glucose in the cytosol_0. cellobiose glucohydrolase, encoded by ((fig|657315.3.peg.3845) or (fig|657315.3.peg.1709) or (fig|657315.3.peg.1012) or (fig|657315.3.peg.413) or (fig|657315.3.peg.1682) or (fig|657315.3.peg.1714) or (fig|657315.3.peg.2791) or (fig|657315.3.peg.2790) or (fig|657315.3.peg.1713)) or (fig|657315.3.peg.2612).
- ATP + Inositol 1 3 4 trisphosphate ⇌ ADP + Inositol 1 3 4 5 tetrakisphosphate in the cytosol_0. ATP 1D myo inositol 1 3 4 trisphosphate 5 phosphotransferase, encoded by fig|657315.3.peg.1843.
- NAD + 3alpha 7alpha 12alpha 24 Tetrahydroxy 5beta cholestanoyl CoA ⇌ NADH + H + 3alpha 7alpha 12alpha Trihydroxy 5beta 24 oxocholestanoyl CoA in the cytosol_0. 3alpha 7alpha 12alpha 24 tetrahydroxy 5beta cholestanoyl CoA NAD oxidoreductase, encoded by RefSeq_._657315_._3_._FP929049_._CDS_._3079800_._3080672_._fwd.
- NAD + 5beta Cholestane 3alpha 7alpha 26 triol ⇌ NADH + H + 3alpha 7alpha Dihydroxy 5beta cholestan 26 al in the cytosol_0. R04805, encoded by fig|657315.3.peg.1057.
- Xylose ⇌ D Lyxulose in the cytosol_0. D xylose aldose ketose isomerase, encoded by (fig|657315.3.peg.1784) or RefSeq.657315.3.FP929049.CDS.685067.686647.fwd.
- H2O + Brachiose → 2 D Glucose in the cytosol_0. Isomaltose 6 alpha D glucanohydrolase, encoded by (fig|657315.3.peg.925) or (fig|657315.3.peg.570).
- H2O + NAD + 3 Methylsalicylaldehyde ⇌ NADH + 2 H + 3 Methylsalicylate in the cytosol_0. R06914, encoded by fig|657315.3.peg.3585.
- → RNA transcription in the cytosol_0. RNA transcription, encoded by unknown gene and (fig|657315.3.peg.3940) and ((fig|657315.3.peg.427) or RefSeq.657315.3.FP929049.CDS.3243746.3244084.fwd) and unknown gene and (fig|657315.3.peg.2507) and unknown genes and RefSeq.657315.3.FP929049.CDS.1016861.1017940.fwd and (fig|657315.3.peg.2452) and unknown gene and (fig|657315.3.peg.2143) and (fig|657315.3.peg.2451) and (fig|657315.3.peg.3294).
- H2O + 2 3 Cyclic CMP → H + 3 CMP in the cytosol_0. 2 3 Cyclic CMP 3 nucleotidohydrolase, encoded by fig|657315.3.peg.627.
- H + phosphoribosylformiminoaicar phosphate ⇌ phosphoribulosylformimino AICAR phosphate in the cytosol_0. N 5 Phospho D ribosylformimino 5 amino 1 5 phospho D ribosyl 4 imidazolecarboxamide ketol isomerase, encoded by fig|657315.3.peg.2378.
- Formamide ⇌ H2O + HCN in the cytosol_0. formamide hydro lyase cyanide forming, encoded by fig|657315.3.peg.3528.
- H2O + AMP → Phosphate + Adenosine in the cytosol_0. Adenosine 5 monophosphate phosphohydrolase, encoded by fig|657315.3.peg.632.
- H2O + Dihydrophloroglucinol ⇌ H + 3 Hydroxy 5 oxohexanoate in the cytosol_0. R07831, encoded by fig|657315.3.peg.3127.
- 2 H2O + Arabinan → 3 L Arabinose in the cytosol_0. alpha N arabinofuranosidase, encoded by ((fig|657315.3.peg.3156) or (fig|657315.3.peg.472) or (fig|657315.3.peg.2763)) or (fig|657315.3.peg.2735).
- L Arabinose ⇌ L Ribulose in the cytosol_0. L Arabinose aldose ketose isomerase, encoded by ((fig|657315.3.peg.1132) or RefSeq.657315.3.FP929049.CDS.3913659.3915155.fwd) or (fig|657315.3.peg.861).
- ATP + L Ribulose ⇌ ADP + H + L ribulose 5 phosphate in the cytosol_0. ATP L ribulose 5 phosphotransferase, encoded by fig|657315.3.peg.1131.
- L ribulose 5 phosphate ⇌ L Xylulose 5 phosphate in the cytosol_0. L ribulose 5 phosphate 3 epimerase, encoded by RefSeq.657315.3.FP929049.CDS.3918740.3919783.fwd or RefSeq.657315.3.FP929049.CDS.3404737.3405774.rev or (fig|657315.3.peg.583) or (fig|657315.3.peg.1137).
- NADP + L Lyxitol ⇌ NADPH + H + L Arabinose in the cytosol_0. L Arabitol NADP 1 oxidoreductase, encoded by fig|657315.3.peg.3878.
- H2O + 1 tetradec 7 enoyl sn glycerol 3 phosphate → 2 H + Glycerol 3 phosphate + tetradecenoate in the cytosol_0. Lysophospholipase L1 2 acylglycerophosphotidate n C14 1 periplasm, encoded by (RefSeq.657315.3.FP929049.CDS.3624286.3625047.fwd or RefSeq.657315.3.FP929049.CDS.4028074.4029075.fwd or (fig|657315.3.peg.839) or (fig|657315.3.peg.838)) or (fig|657315.3.peg.1245).
- H2O + 6 Oxo 2 hydroxy 7 4 chlorophenyl 3 8 8 trichloroocta 2E 4E 7E trienoate ⇌ H + 2 4 Chlorophenyl 3 3 dichloropropenoate + 2 Hydroxy 3 chloropenta 2 4 dienoate in the cytosol_0. R05363, encoded by fig|657315.3.peg.3127.
- H2O + N Methylhexanamide ⇌ Methanamine + Hexanoate in the cytosol_0. N Methylhexanamide amidohydrolase, encoded by fig|657315.3.peg.3486.
- H2O + 5 Fluorodihydrouracil ⇌ H + 2 Fluoro 3 ureidopropionic acid in the cytosol_0. 5 6 dihydro 5 fluorouracil amidohydrolase, encoded by fig|657315.3.peg.3526.
- H2O + GTP → Formate + H + 7 8 Dihydroneopterin 3 triphosphate in the cytosol_0. GTP 7 8 8 9 dihydrolase, encoded by (fig|657315.3.peg.841) or RefSeq.657315.3.FP929049.CDS.3626521.3628209.fwd.
- ATP + Protein tyrosine ⇌ ADP + Protein tyrosine phosphate in the cytosol_0. ATP protein L tyrosine O phosphotransferase, encoded by (fig|657315.3.peg.676) or (fig|657315.3.peg.675).
- H2O + Linoleoyl CoA ⇌ CoA + 2 H + Linoleate in the cytosol_0. Linoleoyl CoA hydrolase, encoded by fig|657315.3.peg.2124.
- alpha D Hexose 1 phosphate ⇌ alpha D Hexose 6 phosphate in the cytosol_0. alpha D Hexose 1 phosphate 1 6 phosphomutase, encoded by (fig|657315.3.peg.916) or (fig|657315.3.peg.917).
- H2O + NAD + 1 Hydroxy 2 naphthaldehyde ⇌ NADH + 2 H + 1 Hydroxy 2 naphthoate in the cytosol_0. R05649, encoded by fig|657315.3.peg.3585.
- 2 Oxo 6 aminocaproate → H2O + H + delta1 Piperideine 2 carboxylate in the cytosol_0. R04175, encoded by unknown gene.
- H2O + CMP → Phosphate + Cytidine in the cytosol_0. Cytidine 5 monophosphate phosphohydrolase, encoded by fig|657315.3.peg.632.
- GTP + Cytidine ⇌ GDP + CMP + H in the cytosol_0. GTP cytidine 5 phosphotransferase, encoded by (fig|657315.3.peg.3622) or (RefSeq.657315.3.FP929049.CDS.2512806.2513438.rev or (fig|657315.3.peg.3938) or RefSeq.657315.3.FP929049.CDS.2828410.2830080.rev).
- ATP + Cytidine ⇌ ADP + CMP + H in the cytosol_0. ATP cytidine 5 phosphotransferase, encoded by (fig|657315.3.peg.3622) or (RefSeq.657315.3.FP929049.CDS.2512806.2513438.rev or (fig|657315.3.peg.3938) or RefSeq.657315.3.FP929049.CDS.2828410.2830080.rev).
- UTP + Cytidine ⇌ UDP + CMP + H in the cytosol_0. UTP cytidine 5 phosphotransferase, encoded by (fig|657315.3.peg.3622) or (RefSeq.657315.3.FP929049.CDS.2512806.2513438.rev or (fig|657315.3.peg.3938) or RefSeq.657315.3.FP929049.CDS.2828410.2830080.rev).
- H2O + H + Cytidine → NH3 + Uridine in the cytosol_0. Cytidine aminohydrolase, encoded by ((fig|657315.3.peg.3347) or RefSeq.657315.3.FP929049.CDS.2232063.2232482.fwd) or ((fig|657315.3.peg.864) or RefSeq.657315.3.FP929049.CDS.3655080.3655943.rev).
- H2O + Ala Leu → L Alanine + L Leucine in the cytosol_0. RXN0 6979c, encoded by (fig|657315.3.peg.2500) or (fig|657315.3.peg.2754).
- H2O + 2 3 Cyclic UMP → H + 3 UMP in the cytosol_0. 2 3 Cyclic UMP 3 nucleotidohydrolase, encoded by fig|657315.3.peg.627.
- ATP + L Homoserine ⇌ ADP + H + O Phospho L homoserine in the cytosol_0. ATP L homoserine O phosphotransferase, encoded by fig|657315.3.peg.2163.
- H2O + O Phospho L homoserine → Phosphate + L Threonine in the cytosol_0. O phospho L homoserine phosphate lyase adding waterL threonine forming, encoded by RefSeq.657315.3.FP929049.CDS.2224847.2226337.fwd or (fig|657315.3.peg.3340).
- NAD + trans 3 Chloro 2 propene 1 ol ⇌ NADH + H + 3 Chloroallyl aldehyde in the cytosol_0. trans 3 Chloro 2 propene 1 ol NAD oxidoreductase, encoded by fig|657315.3.peg.1057.
- L 2 Amino 6 oxopimelate → H2O + H + tetrahydrodipicolinate in the cytosol_0. R04336, encoded by unknown gene.
- NAD + 3alpha 7alpha 24 Trihydroxy 5beta cholestanoyl CoA ⇌ NADH + H + 3alpha 7alpha Dihydroxy 5beta 24 oxocholestanoyl CoA in the cytosol_0. 3alpha 7alpha 24 trihydroxy 5beta cholestanoyl CoA NAD oxidoreductase, encoded by RefSeq_._657315_._3_._FP929049_._CDS_._3079800_._3080672_._fwd.
- H2O + Inositol 3 phosphate → Phosphate + L Inositol in the cytosol_0. 1D myo Inositol 3 phosphate phosphohydrolase, encoded by fig|657315.3.peg.1002.
- D Galacturonate ⇌ D Tagaturonate in the cytosol_0. D Galacturonate aldose ketose isomerase, encoded by fig|657315.3.peg.3531.
- NAD + D Altronate ⇌ NADH + H + D Tagaturonate in the cytosol_0. D Altronate NAD 3 oxidoreductase, encoded by (fig|657315.3.peg.3529) or RefSeq.657315.3.FP929049.CDS.2417167.2418633.rev.
- NAD + Secondary alcohol ⇌ NADH + H + Ketone in the cytosol_0. Secondary, encoded by fig|657315.3.peg.1057.
- NAD + cis 3 Chloro 2 propene 1 ol ⇌ NADH + H + cis 3 Chloroallyl aldehyde in the cytosol_0. cis 3 chloro 2 propene 1 ol NAD oxidoreductase, encoded by fig|657315.3.peg.1057.
- H2O + 2 Hydroxy 6 oxonona 2 4 diene 1 9 dioate → Succinate + H + Oxopent 4 enoate in the cytosol_0. 2 Hydroxy 6 oxonona 2 4 diene 1 9 dioate succinylhydrolase, encoded by fig|657315.3.peg.3127.
- H2O + NAD + NH3 ⇌ NADH + 2 H + Hydroxylamine in the cytosol_0. ammonia NAD oxidoreductase, encoded by (fig|657315.3.peg.88) or RefSeq.657315.3.FP929049.CDS.3758713.3760389.fwd or RefSeq.657315.3.FP929049.CDS.2947962.2949542.fwd or (fig|657315.3.peg.991).
- 2 H + 2 Amino 3 carboxymuconate semialdehyde ⇌ CO2 + 2 Aminomuconate semialdehyde in the cytosol_0. 2 Amino 3 carboxymuconate semialdehyde carboxy lyase, encoded by RefSeq_._657315_._3_._FP929049_._CDS_._2234719_._2236323_._fwd.
- → Protein biosynthesis in the cytosol_0. Protein biosynthesis, encoded by ((fig|657315.3.peg.1603) or RefSeq.657315.3.FP929049.CDS.552109.554046.fwd) and (fig|657315.3.peg.2494) and (fig|657315.3.peg.2495) and (fig|657315.3.peg.2491) and (fig|657315.3.peg.2480) and ((fig|657315.3.peg.563) or RefSeq.657315.3.FP929049.CDS.3377927.3378190.fwd) and ((fig|657315.3.peg.2114) or RefSeq.657315.3.FP929049.CDS.1028658.1030073.fwd) and (fig|657315.3.peg.2493) and (fig|657315.3.peg.2482) and (fig|657315.3.peg.2481) and ((fig|657315.3.peg.2871) or RefSeq.657315.3.FP929049.CDS.1773822.1774025.fwd) and (RefSeq.657315.3.FP929049.CDS.61153.62544.fwd or (fig|657315.3.peg.1741)) and ((fig|657315.3.peg.629) or RefSeq.657315.3.FP929049.CDS.3448492.3448665.fwd or (fig|657315.3.peg.630)) and ((fig|657315.3.peg.2199) or RefSeq.657315.3.FP929049.CDS.1110910.1111995.fwd) and (fig|657315.3.peg.3355) and ((fig|657315.3.peg.3458) or RefSeq.657315.3.FP929049.CDS.2343314.2343619.rev) and (fig|657315.3.peg.2454) and (fig|657315.3.peg.2486) and (fig|657315.3.peg.3566) and (fig|657315.3.peg.3259) and ((fig|657315.3.peg.3784) or RefSeq.657315.3.FP929049.CDS.2672869.2673045.rev) and (fig|657315.3.peg.2505) and (fig|657315.3.peg.3354) and (fig|657315.3.peg.3964) and ((fig|657315.3.peg.1225) or RefSeq.657315.3.FP929049.CDS.4007161.4008387.rev) and (fig|657315.3.peg.2669) and (fig|657315.3.peg.2497) and (RefSeq.657315.3.FP929049.CDS.2818271.2819206.rev or RefSeq.657315.3.FP929049.CDS.729174.730061.fwd or (fig|657315.3.peg.3925) or (fig|657315.3.peg.1826)) and ((fig|657315.3.peg.2082) or RefSeq.657315.3.FP929049.CDS.983328.985121.fwd or (fig|657315.3.peg.3966)) and (fig|657315.3.peg.2714) and (fig|657315.3.peg.2483) and (RefSeq.657315.3.FP929049.CDS.3243434.3243568.fwd or (fig|657315.3.peg.426)) and (fig|657315.3.peg.2715) and (fig|657315.3.peg.1854) and (RefSeq.657315.3.FP929049.CDS.2397514.2397699.fwd or (fig|657315.3.peg.3514)) and ((fig|657315.3.peg.3287) or RefSeq.657315.3.FP929049.CDS.2172150.2172347.fwd) and ((fig|657315.3.peg.3288) or RefSeq.657315.3.FP929049.CDS.2172373.2172729.fwd) and (fig|657315.3.peg.2138) and ((fig|657315.3.peg.792) or RefSeq.657315.3.FP929049.CDS.3578094.3579383.fwd) and (fig|657315.3.peg.2504) and (fig|657315.3.peg.2479) and unknown genes and ((fig|657315.3.peg.561) or RefSeq.657315.3.FP929049.CDS.3377082.3377372.fwd) and (fig|657315.3.peg.2488) and (fig|657315.3.peg.2489) and (RefSeq.657315.3.FP929049.CDS.43432.46623.fwd or (fig|657315.3.peg.1725)) and (fig|657315.3.peg.2453) and (RefSeq.657315.3.FP929049.CDS.4061799.4063796.fwd or (fig|657315.3.peg.1278)) and (fig|657315.3.peg.2484) and unknown gene and (fig|657315.3.peg.2490) and (fig|657315.3.peg.3963) and (fig|657315.3.peg.2496) and (RefSeq.657315.3.FP929049.CDS.982004.983254.fwd or (fig|657315.3.peg.2081)) and ((fig|657315.3.peg.3788) or RefSeq.657315.3.FP929049.CDS.1716071.1717228.fwd) and (fig|657315.3.peg.3206) and ((fig|657315.3.peg.76) or RefSeq.657315.3.FP929049.CDS.2935307.2937970.fwd) and (fig|657315.3.peg.3965) and (fig|657315.3.peg.1853) and (fig|657315.3.peg.2492) and (fig|657315.3.peg.3304) and (fig|657315.3.peg.2478) and (fig|657315.3.peg.2485) and (fig|657315.3.peg.2902) and unknown gene and (fig|657315.3.peg.2506) and (RefSeq.657315.3.FP929049.CDS.3399205.3399651.fwd or (fig|657315.3.peg.575)) and (fig|657315.3.peg.1855) and (RefSeq.657315.3.FP929049.CDS.2574729.2576516.rev or (fig|657315.3.peg.3688)) and (fig|657315.3.peg.2477) and (fig|657315.3.peg.2158) and (fig|657315.3.peg.2503) and (RefSeq.657315.3.FP929049.CDS.753649.753813.fwd or (fig|657315.3.peg.1848)) and ((fig|657315.3.peg.2151) or RefSeq.657315.3.FP929049.CDS.1070532.1070777.fwd) and ((fig|657315.3.peg.2509) or RefSeq.657315.3.FP929049.CDS.1422183.1422719.fwd) and ((fig|657315.3.peg.3455) or RefSeq.657315.3.FP929049.CDS.2342678.2342962.rev).
- H2O + NAD + cis 2 Methyl 5 isopropylhexa 2 5 dienal ⇌ NADH + 2 H + cis 2 Methyl 5 isopropylhexa 2 5 dienoic acid in the cytosol_0. cis 2 Methyl 5 isopropylhexa 2 5 dienal dehydrogenase, encoded by fig|657315.3.peg.3585.
- NAD + 4 Hydroxy 5 phenyltetrahydro 1 3 oxazin 2 one ⇌ NADH + H + 5 Phenyl 1 3 oxazinane 2 4 dione in the cytosol_0. 4 hydroxy 5 phenyltetrahydro 1 3 oxazin 2 one NAD oxidoreductase, encoded by fig|657315.3.peg.1057.
- ACTN ⇌ S Acetoin in the cytosol_0. Acetoin racemase, encoded by RefSeq.657315.3.FP929049.CDS.2810682.2811335.rev or (fig|657315.3.peg.3917).
- H2O + alpha L Fucoside ⇌ Alcohol + L Fucose in the cytosol_0. alpha L fucoside fucohydrolase, encoded by (fig|657315.3.peg.3156) or (fig|657315.3.peg.472) or (fig|657315.3.peg.2763).
- H2O + 6 Phospho beta D galactoside ⇌ Alcohol + H + 6 Phospho D galactose in the cytosol_0. 6 Phospho beta D galactoside 6 phosphogalactohydrolase, encoded by RefSeq_._657315_._3_._FP929049_._CDS_._3380754_._3382610_._fwd or RefSeq_._657315_._3_._FP929049_._CDS_._3810751_._3811911_._fwd.
- 6 Phospho D galactose ⇌ D Tagatose 6 phosphate in the cytosol_0. D Galactose 6 phosphate ketol isomerase, encoded by (fig|657315.3.peg.1132) or RefSeq.657315.3.FP929049.CDS.3913659.3915155.fwd.
- ATP + D Tagatose 6 phosphate ⇌ ADP + H + D Tagatose 1 6 biphosphate in the cytosol_0. ATP D tagatose 6 phosphate 1 phosphotransferase, encoded by (unknown gene and (fig|657315.3.peg.610)) or ((fig|657315.3.peg.2075) or (fig|657315.3.peg.2074) or (fig|657315.3.peg.1313) or RefSeq.657315.3.FP929049.CDS.4099423.4100496.fwd or (fig|657315.3.peg.957) or RefSeq.657315.3.FP929049.CDS.3730180.3731154.fwd) or ((fig|657315.3.peg.1034) or RefSeq.657315.3.FP929049.CDS.3812162.3813331.fwd).
- ATP + L Fucose ⇌ ADP + H + L Fucose 1 phosphate in the cytosol_0. ATP 6 deoxy L galactose 1 phosphotransferase, encoded by fig|657315.3.peg.610.
- ATP + CoA + Oxalate ⇌ PPi + AMP + Oxalyl CoA in the cytosol_0. Oxalate CoA ligase AMP forming, encoded by (fig|657315.3.peg.3592) or RefSeq.657315.3.FP929049.CDS.2482661.2483635.rev.